# Degradation of aromatic compounds - Natrinema pallidum
KEGG pathway npl01220
Organism: Natrinema pallidum (Prokaryotes > Archaea > Methanobacteriota > Natrinema)
Projected from a reference pathway through KEGG orthologs, so not all of it need apply to this organism.
Class: Pathway map

Microorganisms are known to be capable of degrading diverse chemical substances including man-made chemicals in the environment that are mostly aromatic compounds. This diagram illustrates combination patterns of reaction modules for biodegradation of aromatic compounds, consisting of three main types of ring dihydroxylation modules, followed by meta- or ortho-cleavage modules, together with an optional preprocessing module for converting methyl group to carboxyl group on the aromatic ring.

Reactions
Catechol => 2-Hydroxymuconate semialdehyde. Catechol + Oxygen <=> 2-Hydroxymuconate semialdehyde (R00816, EC 1.13.11.2). Catalysed by catechol 2,3-dioxygenase: FGF80_13785.
4-Methylcatechol => 2-Hydroxy-5-methyl-cis,cis-muconic semialdehyde. 4-Methylcatechol + Oxygen <=> 2-Hydroxy-5-methyl-cis,cis-muconic semialdehyde (R05295, EC 1.13.11.2). Catalysed by catechol 2,3-dioxygenase: FGF80_13785.
2-Oxo-2,3-dihydrofuran-5-acetate => 3-Oxoadipate. 2-Oxo-2,3-dihydrofuran-5-acetate + H2O <=> 3-Oxoadipate (R02991, EC 3.1.1.24). Catalysed by 3-oxoadipate enol-lactonase: FGF80_00125.
2-Hydroxycyclohexane-1-carbonyl-CoA => 2-Oxocyclohexane-1-carbonyl-CoA. 2-Hydroxycyclohexane-1-carbonyl-CoA + NAD+ <=> 2-Oxocyclohexane-1-carbonyl-CoA + NADH + H+ (R05582, EC 1.1.1.-). Catalysed by 2-hydroxycyclohexanecarboxyl-CoA dehydrogenase: FGF80_15950.
2,3-Dihydroxytoluene => 2-Hydroxy-6-keto-2,4-heptadienoate. 2,3-Dihydroxytoluene + Oxygen <=> 2-Hydroxy-6-keto-2,4-heptadienoate (R04089, EC 1.13.11.2). Catalysed by catechol 2,3-dioxygenase: FGF80_13785.
3-Vinylcatechol => 2-Hydroxy-6-oxoocta-2,4,7-trienoate. 3-Vinylcatechol + Oxygen <=> 2-Hydroxy-6-oxoocta-2,4,7-trienoate (R05404, EC 1.13.11.2). Catalysed by catechol 2,3-dioxygenase: FGF80_13785.
